Fructose and mannose metabolism in Klebsiella pneumoniae subsp. pneumoniae NTUH-K2044
Subsystem of Path2Models BMID000000140219, a genome-scale metabolic model of Klebsiella pneumoniae subsp. pneumoniae NTUH-K2044. It holds 32 reactions and 57 genes.
The model assigns no subsystems; reactions are grouped by the KEGG pathway of their KEGG reaction, so a group may be only a fragment of its pathway. Arrows are two-way because the pipeline did not curate directions.

reaction | equation | compartment | EC | gene rule | PMID
D-fructose-1,6-bisphosphate D-glyceraldehyde-3-phosphate-lyase (glycerone-phosphate-forming) | D-fructofuranose 1,6-bisphosphate(4-) ⇌ D-glyceraldehyde 3-phosphate + glycerone phosphate | intracellular | 4.1.2.13 | KP1_0053 or KP1_1211 or KP1_3767 or KP1_4642 | -
D-glyceraldehyde-3-phosphate aldose-ketose-isomerase | glycerone phosphate ⇌ D-glyceraldehyde 3-phosphate | intracellular | 5.3.1.1 | KP1_2114 or KP1_5362 | -
D-Fructose 1-phosphate D-glyceraldehyde-3-phosphate-lyase | D-glyceraldehyde + glycerone phosphate ⇌ D-fructofuranose 1-phosphate(2-) | intracellular | 4.1.2.13 | KP1_0053 or KP1_1211 or KP1_3767 or KP1_4642 | -
Protein-N(pai)-phosphohistidine:sugar N(pai)-phosphotransferase | 2 H(+) + Protein histidine + D-fructofuranose 1-phosphate(2-) ⇌ beta-D-fructofuranose + Protein N(pi)-phospho-L-histidine | intracellular | 2.7.1.69 | KP1_2787 or KP1_2788 or KP1_2790 or KP1_3827 or KP1_3829 or KP1_4849 | -
Protein-N(pai)-phosphohistidine:sugar N(pai)-phosphotransferase | 2 H(+) + Protein histidine + D-sorbitol-6-phosphate ⇌ D-mannitol + Protein N(pi)-phospho-L-histidine | intracellular | 2.7.1.69 | KP1_5289 | -
Protein-N(pai)-phosphohistidine:sugar N(pai)-phosphotransferase | 2 H(+) + D-mannopyranose 6-phosphate(2-) + Protein histidine ⇌ D-mannopyranose + Protein N(pi)-phospho-L-histidine | intracellular | 2.7.1.69 | KP1_0760 or KP1_0761 or KP1_0762 or KP1_0763 or KP1_1482 or KP1_1483 or KP1_1484 or KP1_1485 or KP1_3458 or KP1_3459 or KP1_3460 | -
Protein-N(pai)-phosphohistidine:sugar N(pai)-phosphotransferase | 2 H(+) + D-glucitol 6-phosphate + Protein histidine ⇌ D-glucitol + Protein N(pi)-phospho-L-histidine | intracellular | 2.7.1.69 | KP1_0605 or KP1_0607 or KP1_2118 or KP1_4300 or KP1_4301 or KP1_4303 | -
ATP:D-mannose 6-phosphotransferase | H(+) + D-mannopyranose 6-phosphate(2-) + ADP ⇌ D-mannopyranose + ATP | intracellular | 2.7.1.1, 2.7.1.7 | KP1_0760 or KP1_0761 or KP1_0762 or KP1_0763 or KP1_1482 or KP1_1483 or KP1_1484 or KP1_1485 or KP1_3458 or KP1_3459 or KP1_3460 | -
D-Mannitol:NAD+ 2-oxidoreductase | H(+) + NADH(2-) + beta-D-fructofuranose ⇌ D-mannitol + NAD(+) | intracellular | 1.1.1.11, 1.1.1.67 | KP1_3760 | -
D-Mannitol-1-phosphate:NAD+ 5-oxidoreductase | H(+) + NADH(2-) + beta-D-fructofuranose 6-phosphate(2-) ⇌ NAD(+) + D-sorbitol-6-phosphate | intracellular | 1.1.1.140, 1.1.1.17 | KP1_5290 | -
D-sorbitol-6-phosphate:NAD 2-oxidoreductase | H(+) + NADH(2-) + beta-D-fructofuranose 6-phosphate(2-) ⇌ D-glucitol 6-phosphate + NAD(+) | intracellular | 1.1.1.140 | KP1_4304 | -
alpha-D-Glucose aldose-ketose-isomerase | alpha-D-glucose ⇌ beta-D-fructofuranose | intracellular | 5.3.1.5 | KP1_5276 | -
ATP:D-fructose 6-phosphotransferase | H(+) + ADP + beta-D-fructofuranose 6-phosphate(2-) ⇌ beta-D-fructofuranose + ATP | intracellular | 2.7.1.1, 2.7.1.4 | KP1_1197 or KP1_1434 or KP1_4345 | -
ATP:D-fructose 1-phosphotransferase | H(+) + ADP + D-fructofuranose 1-phosphate(2-) ⇌ beta-D-fructofuranose + ATP | intracellular | 2.7.1.3 | KP1_2787 or KP1_2788 or KP1_2790 or KP1_3827 or KP1_3829 or KP1_4849 | -
ATP:D-fructose-1-phosphate 6-phosphotransferase | H(+) + D-fructofuranose 1,6-bisphosphate(4-) + ADP ⇌ ATP + D-fructofuranose 1-phosphate(2-) | intracellular | 2.7.1.56 | KP1_3828 | -
L-Rhamnulose-1-phosphate lactaldehyde-lyase | (S)-lactaldehyde + glycerone phosphate ⇌ L-rhamnulose 1-phosphate(2-) | intracellular | 4.1.2.19 | KP1_0070 | -
ATP:L-rhamnulose 1-phosphotransferase | H(+) + L-rhamnulose 1-phosphate(2-) + ADP ⇌ L-rhamnulose + ATP | intracellular | 2.7.1.5 | KP1_0072 | -
L-Rhamnose ketol-isomerase | L-rhamnulose ⇌ L-rhamnopyranose | intracellular | 5.3.1.14 | KP1_0071 | -
L-Fuculose-1-phosphate lactaldehyde-lyase | (S)-lactaldehyde + glycerone phosphate ⇌ L-fuculose 1-phosphate(2-) | intracellular | 4.1.2.17 | KP1_4431 | -
ATP:L-fuculose 1-phosphotransferase | H(+) + L-fuculose 1-phosphate(2-) + ADP ⇌ L-fuculose + ATP | intracellular | 2.7.1.51 | KP1_4434 | -
L-fucose aldose-ketose-isomerase | L-fuculose ⇌ L-fucose | intracellular | 5.3.1.25, 5.3.1.3 | KP1_4433 | -
ATP:D-fructose-6-phosphate 1-phosphotransferase | H(+) + D-fructofuranose 1,6-bisphosphate(4-) + ADP ⇌ ATP + beta-D-fructofuranose 6-phosphate(2-) | intracellular | 2.7.1.11 | KP1_0050 or KP1_0082 or KP1_3290 or KP1_4848 or KP1_0499 or KP1_5358 | -
D-Fructose-1,6-bisphosphate 1-phosphohydrolase | H2O + D-fructofuranose 1,6-bisphosphate(4-) ⇌ beta-D-fructofuranose 6-phosphate(2-) + phosphate | intracellular | 3.1.3.11 | KP1_0499 or KP1_5358 or KP1_0050 or KP1_0082 or KP1_3290 or KP1_4848 | -
D-mannose-6-phosphate aldose-ketose-isomerase | beta-D-fructofuranose 6-phosphate(2-) ⇌ D-mannopyranose 6-phosphate(2-) | intracellular | 5.3.1.8 | KP1_2524 | -
D-mannose 6-phosphate 1,6-phosphomutase | alpha-D-mannose 1-phosphate(2-) ⇌ D-mannopyranose 6-phosphate(2-) | intracellular | 5.4.2.8 | KP1_3702 | -
diphosphate:D-fructose-6-phosphate 1-phosphotransferase | H(+) + D-fructofuranose 1,6-bisphosphate(4-) + phosphate ⇌ diphosphate(3-) + beta-D-fructofuranose 6-phosphate(2-) | intracellular | 2.7.1.90 | KP1_0050 or KP1_0082 or KP1_0499 or KP1_3290 or KP1_4848 or KP1_5358 | -
GTP:alpha-D-mannose-1-phosphate guanylyltransferase | H(+) + GTP + alpha-D-mannose 1-phosphate(2-) ⇌ diphosphate(3-) + GDP-alpha-D-mannose | intracellular | 2.7.7.13 | KP1_3703 | -
GDP-mannose 4,6-hydro-lyase (GDP-4-dehydro-6-deoxy-D-mannose-forming) | H2O + GDP-4-dehydro-6-deoxy-alpha-D-mannose(2-) ⇌ GDP-alpha-D-mannose | intracellular | 4.2.1.47 | KP1_3711 | -
GDP:D-mannose-1-phosphate guanylyltransferase | H(+) + GDP-alpha-D-mannose + phosphate ⇌ H(+) + GDP(2-) + alpha-D-mannose 1-phosphate(2-) | intracellular | 2.7.7.22 | KP1_3703 | -
GDP-L-fucose:NADP+ 4-oxidoreductase (3,5-epimerizing) | H(+) + GDP-4-dehydro-6-deoxy-alpha-D-mannose(2-) + NADPH ⇌ GDP-beta-L-fucose(2-) + NADP(+) | intracellular | 1.1.1.271 | KP1_3709 | -
R02261 | pyruvate + (S)-lactaldehyde ⇌ 2-dehydro-3-deoxy-L-rhamnonate | intracellular | 4.1.2.- | KP1_3885 | -
L-Rhamnonate hydro-lyase | H2O + 2-dehydro-3-deoxy-L-rhamnonate ⇌ L-rhamnonate | intracellular | 4.2.1.90 | KP1_3887 | -